Model Exported from COBRA Toolbox (hongzhonglu/yeast_GEM_multi_omics_analysis): Cellular response to anaerobic conditions
Organism: Saccharomyces cerevisiae S288C
3 reactions and 2 genes.

1. soluble fumarate reductase (r_0455)
   FADH2 + fumarate ⇌ FAD + H+ + succinate  (cytoplasm)
   Genes: FRD1 [YEL047C]
   Note: model.S(601,351) curated (PR #222)

2. fumarate reductase (FMN) (r_1000)
   FMNH2 + fumarate ⇌ FMN + H+ + succinate  (cytoplasm)
   Genes: FRD1 [YEL047C]
   Note: MetaNetX ID curated (PR #220) | alternative MetaNetX ID MNXR99636 (PR #220) | model.S(601,767) curated (PR #222)

3. succinate:NAD+ oxidoreductase (r_4264)
   fumarate + H+ + NADH → NAD + succinate  (cytoplasm)
   Genes: OSM1 [YJR051W]
   Note: added after new annotation (PR #142) | rxnDirection curated (PR #227)

Genes: FRD1, OSM1